A KEGG organism pathway
Organism: Mycoplasma cottewii (Prokaryotes > Bacteria > Mycoplasmatota > Mycoplasma)
Genes are placed on KEGG's reference pathway by orthology. The organism may not use every step.

Reaction sequence 1 (genes listed for only part of it)
1. IMP => N6-(1,2-Dicarboxyethyl)-AMP. GTP + IMP + L-Aspartate <=> GDP + Orthophosphate + N6-(1,2-Dicarboxyethyl)-AMP (R01135, EC 6.3.4.4). Catalysed by adenylosuccinate synthase: NX779_00590.
2. N6-(1,2-Dicarboxyethyl)-AMP => AMP. N6-(1,2-Dicarboxyethyl)-AMP <=> Fumarate + AMP (R01083, EC 4.3.2.2). Catalysed by adenylosuccinate lyase: purB (NX779_00595).
3. AMP => ADP. ATP + AMP <=> 2 ADP (R00127, EC 2.7.4.3). Catalysed by adenylate kinase: NX779_03870.
4. ADP => ATP. Reaction R00331. No gene is listed for this step.

Reaction sequence 2 (genes listed for only part of it)
1. UMP <=> UDP. ATP + UMP <=> ADP + UDP (R00158, EC 2.7.4.22). Catalysed by uridylate kinase: pyrH (NX779_01290).
2. UDP <=> UTP. Reaction R00156. No gene is listed for this step.
3. UTP => CTP. ATP + UTP + Ammonia <=> ADP + Orthophosphate + CTP (R00571, EC 6.3.4.2). Catalysed by CTP synthase: NX779_04285. Alternatively: ATP + UTP + L-Glutamine + H2O <=> ADP + Orthophosphate + CTP + L-Glutamate (R00573, EC 6.3.4.2). Catalysed by CTP synthase: NX779_04285.
4. CTP <=> CDP. Reaction R00570. No gene is listed for this step.

Reaction sequence 3 (genes listed for only part of it)
1. Tetrahydrofolate => 5,10-Methylenetetrahydrofolate. 5,10-Methylenetetrahydrofolate + Glycine + H2O <=> Tetrahydrofolate + L-Serine (R00945, EC 2.1.2.1). Catalysed by glycine hydroxymethyltransferase: NX779_00610.
2. 5,10-Methylenetetrahydrofolate <=> 5,10-Methenyltetrahydrofolate. 5,10-Methylenetetrahydrofolate + NADP+ <=> 5,10-Methenyltetrahydrofolate + NADPH (R01220, EC 1.5.1.5). Catalysed by methylenetetrahydrofolate dehydrogenase (NADP+) / methenyltetrahydrofolate cyclohydrolase: NX779_00865.
3. 5,10-Methenyltetrahydrofolate <=> 10-Formyltetrahydrofolate. 5,10-Methenyltetrahydrofolate + H2O <=> 10-Formyltetrahydrofolate + H+ (R01655, EC 3.5.4.9). Catalysed by methylenetetrahydrofolate dehydrogenase (NADP+) / methenyltetrahydrofolate cyclohydrolase: NX779_00865.
4. 10-Formyltetrahydrofolate => Tetrahydrofolate. Reaction R00943. No gene is listed for this step.

Further reactions
- L-Glutamate => L-Glutamyl-tRNA(Glu). tRNA(Glu) + L-Glutamate + ATP <=> L-Glutamyl-tRNA(Glu) + Diphosphate + AMP (R05578, EC 6.1.1.24). Catalysed by nondiscriminating glutamyl-tRNA synthetase: gltX (NX779_04300).
- 5-Amino-6-(5'-phospho-D-ribitylamino)uracil => 5-Amino-6-(1-D-ribitylamino)uracil. 5-Amino-6-(5'-phospho-D-ribitylamino)uracil + H2O <=> 5-Amino-6-(1-D-ribitylamino)uracil + Orthophosphate (R07280, EC 3.1.3.104). Catalysed by 5-amino-6-(5-phospho-D-ribitylamino)uracil phosphatase: NX779_00430.
- Riboflavin => FMN. ATP + Riboflavin <=> ADP + FMN (R00549, EC 2.7.1.26). Catalysed by riboflavin kinase / FMN adenylyltransferase: NX779_01385, NX779_01470.
- FMN => FAD. ATP + FMN <=> Diphosphate + FAD (R00161, EC 2.7.7.2). Catalysed by riboflavin kinase / FMN adenylyltransferase: NX779_01385, NX779_01470.
- Adenylyl-[sulfur-carrier protein] => Thiocarboxy-[sulfur-carrier protein]. [Enzyme]-S-sulfanylcysteine + Adenylyl-[sulfur-carrier protein] + Reduced acceptor <=> AMP + Thiocarboxy-[sulfur-carrier protein] + [Enzyme]-cysteine + Acceptor (R07461, EC 2.8.1.4). Catalysed by tRNA uracil 4-sulfurtransferase: thiI (NX779_03435).
- Deamino-NAD+ => NAD+. ATP + Deamino-NAD+ + Ammonia <=> AMP + Diphosphate + NAD+ (R00189, EC 6.3.1.5). Catalysed by NAD+ synthase: nadE (NX779_01920).
- D-Fructose 6-phosphate => D-Mannose 6-phosphate. D-Mannose 6-phosphate <=> D-Fructose 6-phosphate (R00772, EC 5.3.1.8). Catalysed by mannose-6-phosphate isomerase: NX779_03205.
- Dihydropteroate => Dihydrofolate. ATP + Dihydropteroate + L-Glutamate <=> ADP + Orthophosphate + Dihydrofolate (R02237, EC 6.3.2.12, 6.3.2.17). Catalysed by dihydrofolate synthase / folylpolyglutamate synthase: NX779_00715.
- Dihydrofolate <=> Tetrahydrofolate. Tetrahydrofolate + NAD+ <=> Dihydrofolate + NADH + H+ (R00936, EC 1.5.1.3). Catalysed by dihydrofolate reductase: NX779_03350.
- Dihydrofolate <=> Tetrahydrofolate. Tetrahydrofolate + NADP+ <=> Dihydrofolate + NADPH + H+ (R00939, EC 1.5.1.3). Catalysed by dihydrofolate reductase: NX779_03350.
- Pantetheine 4'-phosphate => Dephospho-CoA. ATP + Pantetheine 4'-phosphate <=> Diphosphate + Dephospho-CoA (R03035, EC 2.7.7.3). Catalysed by pantetheine-phosphate adenylyltransferase: coaD (NX779_02565).
- Dephospho-CoA => CoA. ATP + Dephospho-CoA <=> ADP + CoA (R00130, EC 2.7.1.24). Catalysed by dephospho-CoA kinase: coaE (NX779_01415).
- GTP => 7,8-Dihydroneopterin 3'-triphosphate. GTP + H2O <=> 7,8-Dihydroneopterin 3'-triphosphate + Formate (R00424, EC 3.5.4.16). Catalysed by GTP cyclohydrolase I: NX779_01820.
- NAD+ => NADP+. ATP + NAD+ <=> ADP + NADP+ (R00104, EC 2.7.1.23). Catalysed by NAD+ kinase: NX779_02510.
- Dihydrofolate <=> Folate. Dihydrofolate + NAD+ <=> Folate + NADH + H+ (R02235, EC 1.5.1.3). Catalysed by dihydrofolate reductase: NX779_03350.
- Folate => Tetrahydrofolate. Tetrahydrofolate + 2 NAD+ <=> Folate + 2 NADH + 2 H+ (R00937, EC 1.5.1.3). Catalysed by dihydrofolate reductase: NX779_03350.
- Tetrahydrofolate <=> THF-L-glutamate. ATP + Tetrahydrofolate + L-Glutamate <=> ADP + Orthophosphate + THF-L-glutamate (R00942, EC 6.3.2.17). Catalysed by dihydrofolate synthase / folylpolyglutamate synthase: NX779_00715.
- Folate => Tetrahydrofolate. Tetrahydrofolate + 2 NADP+ <=> Folate + 2 NADPH + 2 H+ (R00940, EC 1.5.1.3). Catalysed by dihydrofolate reductase: NX779_03350.
- Dihydrofolate <=> Folate. Dihydrofolate + NADP+ <=> Folate + NADPH + H+ (R02236, EC 1.5.1.3). Catalysed by dihydrofolate reductase: NX779_03350.
- Enzyme N6-(dihydrolipoyl)lysine <=> Enzyme N6-(lipoyl)lysine. Enzyme N6-(dihydrolipoyl)lysine + NAD+ <=> Enzyme N6-(lipoyl)lysine + NADH + H+ (R07618, EC 1.8.1.4). Catalysed by dihydrolipoyl dehydrogenase: NX779_02095, lpdA (NX779_02590).
- L-Methionine => S-Adenosyl-L-methionine. Orthophosphate + Diphosphate + S-Adenosyl-L-methionine <=> ATP + L-Methionine + H2O (R00177, EC 2.5.1.6). Catalysed by S-adenosylmethionine synthetase: metK (NX779_03190).
- Nicotinamide => Nicotinate. Nicotinamide + H2O <=> Nicotinate + Ammonia (R01268, EC 3.5.1.19). Catalysed by nicotinamidase/pyrazinamidase: NX779_04385.
- Nicotinate => Nicotinate D-ribonucleotide. Nicotinate D-ribonucleotide + Diphosphate + ADP + Orthophosphate <=> Nicotinate + 5-Phospho-alpha-D-ribose 1-diphosphate + ATP + H2O + H+ (R01724, EC 6.3.4.21). Catalysed by nicotinate phosphoribosyltransferase: NX779_03600.
- Octanoic acid => [Lipoyl-carrier protein E2]-N6-octanoyl-L-lysine. ATP + Octanoic acid + Lipoyl-carrier protein E2 <=> [Lipoyl-carrier protein E2]-N6-octanoyl-L-lysine + AMP + Diphosphate (R12429, EC 6.3.1.20). Catalysed by lipoate---protein ligase: NX779_02610, NX779_04075.
- 7,8-Dihydrobiopterin => Tetrahydrobiopterin. Tetrahydrobiopterin + NADP+ <=> 7,8-Dihydrobiopterin + NADPH + H+ (R11765, EC 1.5.1.3). Catalysed by dihydrofolate reductase: NX779_03350.
- THF-polyglutamate <=> THF-polyglutamate. ATP + THF-polyglutamate(n) + L-Glutamate <=> ADP + Orthophosphate + THF-polyglutamate(n+1) (R04241, EC 6.3.2.17). Catalysed by dihydrofolate synthase / folylpolyglutamate synthase: NX779_00715.

The pathway described above: Biosynthesis of cofactors - Mycoplasma cottewii
KEGG pathway mcot01240
Class: Pathway map
